One subsystem of Gut microbiome atlas model msp_0031, a genome-scale metabolic model of Bacteroides stercoris (metagenomic species pangenome msp_0031): 24 reactions.
The model file names no subsystems; reactions are grouped by the subsystem or pathway that their identifiers have in BiGG, VMH, KEGG or MetaCyc, so a group may be only a fragment of its pathway.

- L-Arginine + H+ -> CO2 + Agmatine in the cytosol. L-Arginine carboxy-lyase (EC 4.1.1.19), no gene assigned.
- H2O + Agmatine -> NH3 + N-Carbamoylputrescine in the cytosol. Agmatine iminohydrolase (EC 3.5.3.12), no gene assigned.
- H2O + 2 H+ + N-Carbamoylputrescine -> CO2 + NH3 + Putrescine in the cytosol. N-Carbamoylputrescine amidohydrolase (EC 3.5.1.53), no gene assigned.
- Acetyl-CoA + Putrescine -> CoA + H+ + N-Acetylputrescine in the cytosol. Acetyl-CoA:alkane-alpha,omega-diamine N-acetyltransferase (EC 2.3.1.57), no gene assigned.
- H2O + N-Acetylornithine -> Acetate + Ornithine in the cytosol. N2-Acetyl-L-ornithine amidohydrolase (EC 3.5.1.14, 3.5.1.16), no gene assigned.
- Ornithine + Carbamoylphosphate -> Phosphate + 2 H+ + Citrulline in the cytosol. Carbamoyl-phosphate:L-ornithine carbamoyltransferase (EC 2.1.3.3), no gene assigned.
- L-Glutamate + N-Acetylornithine <-> Ornithine + N-Acetyl-L-glutamate in the cytosol. N2-Acetyl-L-ornithine:L-glutamate N-acetyltransferase (EC 2.3.1.35), no gene assigned.
- ATP + H+ + N-Acetyl-L-glutamate <-> ADP + n-acetylglutamyl-phosphate in the cytosol. ATP:N-acetyl-L-glutamate 5-phosphotransferase (EC 2.7.2.8), no gene assigned.
- NADP + Phosphate + 2-Acetamido-5-oxopentanoate <-> NADPH + n-acetylglutamyl-phosphate in the cytosol. N-Acetyl-L-glutamate-5-semialdehyde:NADP+ 5-oxidoreductase (EC 1.2.1.38), no gene assigned.
- NAD + L-Proline <-> NADH + H+ + 1-Pyrroline-5-carboxylate in the cytosol. L-Proline:NAD+ 5-oxidoreductase (EC 1.5.1.2), no gene assigned.
- NADP + L-Proline <-> NADPH + H+ + 1-Pyrroline-5-carboxylate in the cytosol. L-Proline:NADP+ 5-oxidoreductase (EC 1.5.1.2), no gene assigned.
- H2O + Creatinine -> Creatine in the cytosol. Creatinine amidohydrolase (EC 3.5.2.10), no gene assigned.
- H2O + Homocarnosine <-> L-Histidine + GABA in the cytosol. alpha-Aminobutyryl histidine hydrolase (EC 3.4.13.3), no gene assigned.
- 2-Oxoglutarate + N-Acetylornithine <-> L-Glutamate + 2-Acetamido-5-oxopentanoate in the cytosol. N2-Acetyl-L-ornithine:2-oxoglutarate aminotransferase (EC 2.6.1.11), no gene assigned.
- ATP + L-Glutamate + H+ <-> ADP + L-Glutamyl 5-phosphate in the cytosol. ATP:L-glutamate 5-phosphotransferase (EC 2.7.2.11), no gene assigned.
- NADP + Phosphate + L-Glutamate5-semialdehyde <-> NADPH + L-Glutamyl 5-phosphate in the cytosol. L-Glutamate-5-semialdehyde:NADP+ 5-oxidoreductase (phosphorylationg) (EC 1.2.1.41), no gene assigned.
- Acetyl-CoA + L-Glutamate -> CoA + H+ + N-Acetyl-L-glutamate in the cytosol. Acetyl-CoA:L-glutamate N-acetyltransferase (EC 2.3.1.1), no gene assigned.
- H2O + H+ + Creatinine -> NH3 + N-Methylhydantoin in the cytosol. Creatinine iminohydrolase (EC 3.5.4.21), no gene assigned.
- H2O + 4-Guanidinobutanamide -> NH3 + 4-Guanidinobutanoate in the cytosol. 4-Guanidinobutanamide amidohydrolase (EC 3.5.1.4), no gene assigned.
- NAD + trans-4-Hydroxy-L-proline <-> NADH + H+ + 3-Hydroxy-L-1-pyrroline-5-carboxylate in the cytosol. trans-4-Hydroxy-L-proline:NAD+ 5-oxidoreductase (EC 1.5.1.2, 1.5.1.12), no gene assigned.
- NADP + trans-4-Hydroxy-L-proline <-> NADPH + H+ + 3-Hydroxy-L-1-pyrroline-5-carboxylate in the cytosol. trans-4-Hydroxy-L-proline:NADP+ 5-oxidoreductase (EC 1.5.1.2, 1.5.1.12), no gene assigned.
- Carbamoylphosphate + N-Acetylornithine -> Phosphate + 2 H+ + N-Acetyl-L-citrulline in the cytosol. carbamoyl-phosphate:N2-acetyl-L-ornithine carbamoyltransferase (EC 2.1.3.9), no gene assigned.
- Pyruvate + L-Arginine <-> L-Alanine + 2-Oxo-5-guanidinopentanoate in the cytosol. L-arginine:pyruvate aminotransferase (EC 2.6.1.84), no gene assigned.
- Carbamoylphosphate + N2-Succinyl-L-ornithine <-> Phosphate + N-Succinyl-L-citrulline in the cytosol. carbamoyl-phosphate:N2-succinyl-L-ornithine carbamoyltransferase (EC 2.1.3.11), no gene assigned.

Subsystem: Arginine and proline metabolism